purine nucleobases degradation II (anaerobic) in an organism or community that the file does not name
Subsystem of Core_model_1_0_0_alpha (Subasree514/Flux_Simulations), a genome-scale metabolic model of an organism or community that the file does not name. It holds 8 reactions.

reaction | equation | compartment | EC | gene rule | PMID
1.2.1.2_RXN_m: 1.2.1.2-RXN:NIL | NAD + Formate → CARBON-DIOXIDE + NADH | mitochondrion | 1.2.1.2 | - | -
1.2.1.2_RXN_p: 1.2.1.2-RXN:NIL | NAD + Formate → CARBON-DIOXIDE + NADH | plastid | 1.2.1.2 | - | -
FORMATETHFLIG_RXN_p: FORMATETHFLIG-RXN:Formate--tetrahydrofolate ligase | Formate [plastid] + Tetrahydrofolate [plastid] + ATP [plastid] → Pi [cytoplasm] + ADP [plastid] + 10-FORMYL-THF [plastid] | several | 6.3.4.3 | - | -
GLYOHMETRANS_RXN_c: GLYOHMETRANS-RXN:NIL | L-Serine + Tetrahydrofolate ⇌ Glycine + H2O + METHYLENE-THF | cytoplasm | 2.1.2.1 | - | -
METHYLENETHFDEHYDROG_NADP_RXN_c: METHYLENETHFDEHYDROG-NADP-RXN:Methylenetetrahydrofolate dehydrogenase (NADP+) | NADP + METHYLENE-THF → NADPH + 5-10-METHENYL-THF | cytoplasm | 1.5.1.5 | - | -
METHENYLTHFCYCLOHYDRO_RXN_c: METHENYLTHFCYCLOHYDRO-RXN:Methenyltetrahydrofolate cyclohydrolase | 5-10-METHENYL-THF + H2O → H+ + 10-FORMYL-THF | cytoplasm | 3.5.4.9 | - | -
GLYOHMETRANS_RXN_m: GLYOHMETRANS-RXN:NIL | L-Serine + Tetrahydrofolate ⇌ METHYLENE-THF + Glycine + H2O | mitochondrion | 2.1.2.1 | - | -
GLYOHMETRANS_RXN_p: GLYOHMETRANS-RXN:NIL | Tetrahydrofolate + L-Serine ⇌ Glycine + H2O + METHYLENE-THF | plastid | 2.1.2.1 | - | -